Cardiolipin Biosynthesis CL(11:0/a-13:0/16:0/i-21:0) (SMP0185736)

Organism: Homo sapiens
Category: Metabolite Pathway / Metabolic

Description:
Cardiolipin (CL) is an important component of the inner mitochondrial membrane where it constitutes about 20% of the total lipid composition. It is essential for the optimal function of numerous enzymes that are involved in mitochondrial energy metabolism (Wikipedia). Cardiolipin biosynthesis occurs mainly in the mitochondria, but there also exists an alternative synthesis route for CDP-diacylglycerol that takes place in the endoplasmic reticulum. This second route may supplement this pathway. All membrane-localized enzymes are coloured dark green in the image. First, dihydroxyacetone phosphate (or glycerone phosphate) from glycolysis is used by the cytosolic enzyme glycerol-3-phosphate dehydrogenase [NAD(+)] to synthesize sn-glycerol 3-phosphate. Second, the mitochondrial outer membrane enzyme glycerol-3-phosphate acyltransferase esterifies an acyl-group to the sn-1 position of sn-glycerol 3-phosphate to form 1-acyl-sn-glycerol 3-phosphate (lysophosphatidic acid or LPA). Third, the enzyme 1-acyl-sn-glycerol-3-phosphate acyltransferase converts LPA into phosphatidic acid (PA or 1,2-diacyl-sn-glycerol 3-phosphate) by esterifying an acyl-group to the sn-2 position of the glycerol backbone. PA is then transferred to the inner mitochondrial membrane to continue cardiolipin synthesis. Fourth, magnesium-dependent phosphatidate cytidylyltransferase catalyzes the conversion of PA into CDP-diacylglycerol. Fifth, CDP-diacylglycerol--glycerol-3-phosphate 3-phosphatidyltransferase synthesizes phosphatidylglycerophosphate (PGP). Sixth, phosphatidylglycerophosphatase and protein-tyrosine phosphatase dephosphorylates PGP to form phosphatidylglycerol (PG). Last, cardiolipin synthase catalyzes the synthesis of cardiolipin by transferring a phosphatidyl group from a second CDP-diacylglycerol to PG. It requires a divalent metal cation cofactor.

Reactions among these elements:
1. Dihydroxyacetone phosphate + NADH => Glycerol 3-phosphate + NAD; enzyme: Glycerol-3-phosphate dehydrogenase [NAD(+)], cytoplasmic (GPD1)

Proteins:
Glycerol-3-phosphate dehydrogenase [NAD(+)], cytoplasmic (GPD1, P21695); 1-Acyl-sn-glycerol-3-phosphate acyltransferase epsilon (AGPAT5, Q9NUQ2); Phosphatidate cytidylyltransferase 2 (CDS2, O95674); CDP-diacylglycerol--glycerol-3-phosphate 3-phosphatidyltransferase, mitochondrial (PGS1, Q32NB8); Phosphatidylglycerophosphatase and protein-tyrosine phosphatase 1 (PTPMT1, Q8WUK0); Cardiolipin synthase (CRLS1, Q9UJA2); Glycerol-3-phosphate acyltransferase

Genes in the diagram:
GPAM

Metabolites:
Anteisotridecanoyl-CoA; Coenzyme A; Cytidine monophosphate; Cytidine triphosphate; Dihydroxyacetone phosphate; Glycerol 3-phosphate; Hydrogen Ion; NAD; NADH; PG(16:0/16:0); Phosphate; Pyrophosphate; Undecanoyl-CoA; Water

References:
PMID 16678169, PMID 21173190, PMID 22409430, PMID 18238778, PMID 24549054, PMID 7772607, PMID 14702039, PMID 17974005